Steroid hormone biosynthesis in an organism or community that the file does not name
Subsystem of Corynebacterium_SEED_model (zhangxinyuya/iCZ870), a genome-scale metabolic model of an organism or community that the file does not name. It holds 6 reactions and 1 gene.
The model file names no subsystems; reactions are grouped by the subsystem or pathway that their identifiers have in BiGG, VMH, KEGG or MetaCyc, so a group may be only a fragment of its pathway.

reaction | equation | compartment | EC | gene rule | PMID
rxn02070_c0: 17alpha 21 dihydroxy 5beta pregnane 3 11 20 trione NADP plus delta4 oxidoreductase | NADP + 4,5beta-Dihydrocortisone <=> NADPH + H+ + Cortisone | cytosol_0 | 1.3.1.3 | fig|6666666.1394842.peg.3289 | -
rxn01588_c0: 3-Oxo-5beta-steroid:NADP+ delta4-oxidoreductase | NADPH + H+ + Progesterone <=> NADP + 5beta-Pregnane-3,20-dione | cytosol_0 | 1.3.1.-, 1.3.1.3, 1.3.1.M16 | fig|6666666.1394842.peg.3289 | -
rxn02039_c0: 11beta 17alpha 21 Trihydroxy 5beta pregnane 3 20 dione NADP plus delta4 oxidoreductase | NADP + 5beta-Pregnane-11beta,17alpha,21-triol-3,20-dione <=> NADPH + H+ + Cortisol | cytosol_0 | 1.3.1.3 | fig|6666666.1394842.peg.3289 | -
rxn02636_c0: 11beta 21 Dihydroxy 3 20 oxo 5beta pregnan 18 al NADP plus delta4 oxidoreductase | NADPH + H+ + Aldosterone <=> NADP + 11beta,21-Dihydroxy-3,20-oxo-5beta-pregnan-18-al | cytosol_0 | 1.3.1.3 | fig|6666666.1394842.peg.3289 | -
rxn14291_c0: 5beta-dihydrotestosterone:NADP+ 4,5-oxidoreductase | NADP + 5beta-Dihydrotestosterone <=> NADPH + H+ + Testosterone | cytosol_0 | 1.3.1.3 | fig|6666666.1394842.peg.3289 | -
rxn14099_c0: 5beta-androstane-3,17-dione:NADP+ 4,5-oxidoreductase | NADP + 5beta-Androstane-3,17-dione <=> NADPH + H+ + Androstenedione | cytosol_0 | 1.3.1.3 | fig|6666666.1394842.peg.3289 | -